Eubacterium ventriosum ATCC 27560 (cgj-tang/MAMBO_MCMC_run): Peptide metabolism
Organism: Eubacterium ventriosum ATCC 27560
15 reactions and 2 genes.
The model file names no subsystems; reactions are grouped by the subsystem or pathway that their identifiers have in BiGG, VMH, KEGG or MetaCyc, so a group may be only a fragment of its pathway.

1. Hydrolysis of L-alanyl-L-aspartate, EC 3.4.11.23
   L-alanyl-L-aspartate + H2O <-> L-alanine + L-aspartate(1-)  (cytosol)
   Genes: 0000000.0.peg.1579 [g48] or 0000000.0.peg.211 [g49]

2. Hydrolysis of L-alanyl-L-glutamine, EC 3.4.11.23
   L-alanyl-L-glutamine + H2O <-> L-alanine + L-glutamine  (cytosol)
   Genes: 0000000.0.peg.1579 [g48] or 0000000.0.peg.211 [g49]

3. Hydrolysis of L-alanyl-L-glutamate, EC 3.4.11.23
   L-alanyl-L-glutamate + H2O <-> L-alanine + L-glutamate(1-)  (cytosol)
   Genes: 0000000.0.peg.1579 [g48] or 0000000.0.peg.211 [g49]

4. Hydrolysis of L-alanylglycine, EC 3.4.11.23
   L-alanylglycine + H2O <-> L-alanine + Glycine  (cytosol)
   Genes: 0000000.0.peg.1579 [g48] or 0000000.0.peg.211 [g49]

5. Hydrolysis of L-alanyl-L-histidine, EC 3.4.11.23
   L-alanyl-L-histidine + H2O <-> L-alanine + L-histidine  (cytosol)
   Genes: 0000000.0.peg.1579 [g48] or 0000000.0.peg.211 [g49]

6. Hydrolysis of L-alanyl-L-leucine, EC 3.4.11.23
   L-alanyl-L-leucine + H2O <-> L-alanine + L-leucine  (cytosol)
   Genes: 0000000.0.peg.1579 [g48] or 0000000.0.peg.211 [g49]

7. Hydrolysis of L-alanyl-L-threonine, EC 3.4.11.23
   L-alanyl-L-threonine + H2O <-> L-alanine + L-threonine  (cytosol)
   Genes: 0000000.0.peg.1579 [g48] or 0000000.0.peg.211 [g49]

8. Hydrolysis of L-methionyl-L-alanine, EC 3.4.11.23
   H2O + L-methionyl-L-alanine <-> L-alanine + L-methionine  (cytosol)
   Genes: 0000000.0.peg.1579 [g48] or 0000000.0.peg.211 [g49]

9. Hydrolysis of Glycyl-L-methionine, EC 3.4.11.23
   Glycyl-L-methionine + H2O <-> Glycine + L-methionine  (cytosol)
   Genes: 0000000.0.peg.1579 [g48] or 0000000.0.peg.211 [g49]

10. Hydrolysis of Glycyl-L-asparagine, EC 3.4.11.23
   Glycyl-L-asparagine + H2O <-> L-asparagine + Glycine  (cytosol)
   Genes: 0000000.0.peg.1579 [g48] or 0000000.0.peg.211 [g49]

11. Hydrolysis of Glycyl-L-aspartate, EC 3.4.11.23
   Glycyl-L-aspartate + H2O <-> L-aspartate(1-) + Glycine  (cytosol)
   Genes: 0000000.0.peg.1579 [g48] or 0000000.0.peg.211 [g49]

12. Hydrolysis of Glycyl-L-glutamine, EC 3.4.11.23
   Glycyl-L-glutamine + H2O <-> L-glutamine + Glycine  (cytosol)
   Genes: 0000000.0.peg.1579 [g48] or 0000000.0.peg.211 [g49]

13. Hydrolysis of Glycyl-L-glutamate, EC 3.4.11.23
   Glycyl-L-glutamate + H2O <-> L-glutamate(1-) + Glycine  (cytosol)
   Genes: 0000000.0.peg.1579 [g48] or 0000000.0.peg.211 [g49]

14. Hydrolysis of Glycyl-L-tyrosine, EC 3.4.11.23
   Glycyl-L-tyrosine + H2O <-> Glycine + L-tyrosine  (cytosol)
   Genes: 0000000.0.peg.1579 [g48] or 0000000.0.peg.211 [g49]

15. Gly-Cys aminopeptidase
   Gly-Cys + H2O -> L-cysteine + Glycine  (cytosol)
   Genes: 0000000.0.peg.1579 [g48] or 0000000.0.peg.211 [g49]

Genes: 0000000.0.peg.1579, 0000000.0.peg.211